AGORA2 Salmonella enterica subsp enterica serovar Agona str 71 E 05: Bile acid metabolism
Organism: Salmonella enterica subsp enterica serovar Agona str 71 E 05
3 reactions and 2 genes.

- Glycodeoxycholic Acid + H2O => deoxycholic acid + Glycine + H+ in the periplasm. Glycodeoxycholate hydrolysis by bile salt hydrolase (EC 3.5.1.24), periplasmatic, no gene assigned.
- 3alpha,7alpha,12alpha,24-Tetrahydroxy-5beta-cholestanoyl-CoA + NAD+ <=> 3alpha,7alpha,12alpha-trihydroxy-24-oxo-5beta-cholestan-26-oyl-CoA(4-) + H+ + NADH in the cytosol. rxn03289, encoded by SA71_RS19360 or SA71_RS02450.
- H2O + Taurodeoxycholic acid => deoxycholic acid + Taurine in the periplasm. Taurodeoxycholate hydrolysis by bile salt hydrolase (EC 3.5.1.24), periplasmatic, no gene assigned.

Genes: SA71_RS19360, SA71_RS02450